1798542.0 (lanl/friendlyNets): Fructose and mannose metabolism
Organism: Candidatus Kerfeldbacteria bacterium RIFCSPHIGHO2_12_FULL_48_17
4 reactions and 2 genes.
The model file names no subsystems; reactions are grouped by the subsystem or pathway that their identifiers have in BiGG, VMH, KEGG or MetaCyc, so a group may be only a fragment of its pathway.

1. GTP:alpha-D-mannose-1-phosphate guanylyltransferase, EC 2.7.7.13
   GTP + D-Mannose1-phosphate -> PPi + GDP-mannose  (cytosol)
   Genes: OGY83735.1

2. GDP-mannose 4,6-hydro-lyase (GDP-4-dehydro-6-deoxy-D-mannose-forming), EC 4.2.1.47
   GDP-mannose -> H2O + GDP-4-dehydro-D-rhamnose  (cytosol)
   Genes: OGY82369.1

3. GDP:D-mannose-1-phosphate guanylyltransferase, EC 2.7.7.22
   GDP + D-Mannose1-phosphate -> Phosphate + GDP-mannose  (cytosol)
   Genes: OGY83735.1

4. D-mannose-6-phosphate aldose-ketose-isomerase, EC 5.3.1.8
   D-mannose-6-phosphate -> 6-O-phosphonato-beta-D-fructofuranose  (cytosol)